Glyoxylate and dicarboxylate metabolism - Pseudomonas sp. ML2-2023-6
KEGG pathway psmz00630
Organism: Pseudomonas sp. ML2-2023-6 (Prokaryotes > Bacteria > other Gammaproteobacteria > Pseudomonas)
The steps and any description are KEGG's general ones. This genome's genes are matched to them by orthology.
Only part of this genome's gene assignments is listed here.
Class: Metabolism > Carbohydrate metabolism

Glyoxylate cycle (module M00012, partly present):
1) Acetyl-CoA + Oxaloacetate <=> Citrate. Citrate + CoA <=> Acetyl-CoA + H2O + Oxaloacetate (R00351, EC 2.3.3.1, 2.3.3.5). Catalysed by citrate synthase: gltA (V6L79_11245); 2-methylcitrate synthase: prpC (V6L79_09335).
2) Citrate <=> cis-Aconitate. Citrate <=> cis-Aconitate + H2O (R01325, EC 4.2.1.3). Catalysed by aconitate hydratase 2 / 2-methylisocitrate dehydratase: acnB (V6L79_20565); aconitate hydratase A / 2-methylisocitrate dehydratase: acnA (V6L79_12000).
3) cis-Aconitate <=> Isocitrate. Isocitrate <=> cis-Aconitate + H2O (R01900, EC 4.2.1.3). Catalysed by aconitate hydratase 2 / 2-methylisocitrate dehydratase: acnB; aconitate hydratase A / 2-methylisocitrate dehydratase: acnA.
4) Isocitrate => Glyoxylate. Isocitrate <=> Succinate + Glyoxylate (R00479, EC 4.1.3.1). Catalysed by isocitrate/methylisocitrate lyase: aceA (V6L79_11440).
5) Acetyl-CoA + Glyoxylate => (S)-Malate. Reaction R00472 or R00473 then R10612.
6) (S)-Malate <=> Oxaloacetate. Reaction R00342.

Further reactions:
* 2-Phosphoglycolate => Glycolate. 2-Phosphoglycolate + H2O <=> Glycolate + Orthophosphate (R01334, EC 3.1.3.18). Catalysed by phosphoglycolate phosphatase: V6L79_03595.
* Glycolate + Oxygen <=> Glyoxylate + Hydrogen peroxide (R00475, EC 1.1.3.15). Catalysed by glycolate dehydrogenase FAD-linked subunit: glcD (V6L79_16400); glycolate dehydrogenase FAD-binding subunit: glcE (V6L79_16405); glycolate dehydrogenase iron-sulfur subunit: glcF (V6L79_16410).
* Hydrogen peroxide => Oxygen. 2 Hydrogen peroxide <=> Oxygen + 2 H2O (R00009, EC 1.11.1.6). Catalysed by catalase: V6L79_05715, V6L79_13905.
* Glycine => L-Serine. 5,10-Methylenetetrahydrofolate + Glycine + H2O <=> Tetrahydrofolate + L-Serine (R00945, EC 2.1.2.1). Catalysed by glycine hydroxymethyltransferase: glyA (V6L79_04985), glyA (V6L79_06620).
* Glycine => Ammonia. Glycine + Tetrahydrofolate + NAD+ <=> 5,10-Methylenetetrahydrofolate + Ammonia + CO2 + NADH + H+ (R01221, EC 1.4.1.27). Catalysed by glycine cleavage system P protein (glycine dehydrogenase): gcvP (V6L79_21905); dihydrolipoyl dehydrogenase: lpdA (V6L79_05890), lpdA (V6L79_11280), lpdA (V6L79_12430), lpdA (V6L79_18625); glycine cleavage system T protein (aminomethyltransferase): gcvT (V6L79_02105), gcvT (V6L79_21915); glycine cleavage system H protein: gcvH (V6L79_02100), gcvH (V6L79_21900).
* Glyoxylate => 2-Hydroxy-3-oxopropanoate. 2 Glyoxylate <=> 2-Hydroxy-3-oxopropanoate + CO2 (R00013, EC 4.1.1.47). Catalysed by tartronate-semialdehyde synthase: gcl (V6L79_19150).
* Glycolate => Glyoxylate. Glycolate + Acceptor <=> Glyoxylate + Reduced acceptor (R00476, EC 1.1.99.14). Catalysed by glycolate dehydrogenase FAD-linked subunit: glcD; glycolate dehydrogenase FAD-binding subunit: glcE; glycolate dehydrogenase iron-sulfur subunit: glcF.
* Hydroxypyruvate <=> 2-Hydroxy-3-oxopropanoate (R01394, EC 5.3.1.22). Catalysed by hydroxypyruvate isomerase: hyi (V6L79_19155).
* N-Formylderivatives => Formate. N-Formyl-L-glutamate + H2O <=> Formate + L-Glutamate (R00525, EC 3.5.1.68). Catalysed by N-formylglutamate deformylase: hutG (V6L79_01520).
* N-Formylderivatives => Formate. 10-Formyltetrahydrofolate + H2O <=> Formate + Tetrahydrofolate (R00944, EC 3.5.1.10). Catalysed by formyltetrahydrofolate deformylase: purU (V6L79_05010), purU (V6L79_20970).

Modules complete in this genome:
* Glycine cleavage system (M00621)
